One subsystem of SRR9221952.asm1 (Gibbons-Lab/2021_microbiome_course_data), a genome-scale metabolic model of an organism or community that the file does not name: 36 reactions and 18 genes.
The model file names no subsystems; reactions are grouped by the subsystem or pathway that their identifiers have in BiGG, VMH, KEGG or MetaCyc, so a group may be only a fragment of its pathway.

- 2 methylbutyraldehyde + H2O + Nicotinamide adenine dinucleotide <=> 2 methyl butanoic acid + 2 H+ + Nicotinamide adenine dinucleotide - reduced in the cytosol. 2 methylbutanal dehydrogenase acid forming, no gene assigned.
- O-Acetyl-L-serine + Reduced thioredoxin + Thiosulfate => Acetate + L-Cysteine + Sulfite + Oxidized thioredoxin + H+ in the cytosol. O3-Acetyl-L-serine acetate-lyase (adding hydrogen sulfide), encoded by k141_396_131.
- 2-Oxoglutarate + L-Cysteine => L-Glutamate + Mercaptopyruvate in the cytosol. Aspartate transaminase, encoded by k141_393_34.
- 2-Oxoglutarate + N6 Acetyl LL 2 6 diaminoheptanedioate + H+ <=> N Acetyl L 2 amino 6 oxopimelate + L-Glutamate in the cytosol. Acetyldiaminopimelate transaminase, no gene assigned.
- Ala L glu L + H2O <=> L-Alanine + L-Glutamate in the cytosol. Aminopeptidase, encoded by k141_712_27.
- Ala L asp L + H2O <=> L-Alanine + L-Aspartate in the cytosol. Aminopeptidase, encoded by k141_712_27.
- H2O + H+ + Met L ala L C8H16N2O3S <=> L-Alanine + L-Methionine in the cytosol. Aminopeptidase, encoded by k141_712_27.
- Gly asp L + H2O <=> L-Aspartate + Glycine in the cytosol. Aminopeptidase, encoded by k141_712_27.
- L-Arogenate + Oxaloacetate <=> L-Aspartate + Prephenate + H+ in the cytosol. L-Aspartate 2-oxoglutarate aminotransferase, encoded by k141_1202_52.
- L-Aspartate + ATP + L-Citrulline => AMP + N(omega)-(L-Arginino)succinate + Diphosphate + H+ in the cytosol. Argininosuccinate synthase, reversible, no gene assigned.
- Gly asn L + H2O <=> L-Asparagine + Glycine in the cytosol. Aminopeptidase, encoded by k141_712_27.
- Gly glu L + H2O <=> L-Glutamate + Glycine in the cytosol. Aminopeptidase, encoded by k141_712_27.
- N2-Acetyl-L-ornithine + L-Glutamate <=> N-Acetyl-L-glutamate + Ornithine in the cytosol. Ornithine transacetylase (EC 2.3.1.35), encoded by k141_165_2.
- Carbamoyl phosphate + Ornithine <=> L-Citrulline + H+ + Phosphate in the cytosol. Ornithine carbamoyltransferase, no gene assigned.
- Gly pro L C7H12N2O3 + H2O => Glycine + H+ + L-Proline in the cytosol. Aminopeptidase, encoded by k141_712_27.
- H2O + Proline-histidine-glutamine tripeptide => L-Glutamate + L-Histidine + L-Proline in the cytosol. Aminopeptidase, encoded by k141_712_27.
- H2O + Serine-glutamine-glycine tripeptide => L-Glutamate + Glycine + L-Serine in the cytosol. Aminopeptidase, encoded by k141_712_27.
- 4-Phospho-L-aspartate + Nicotinamide adenine dinucleotide phosphate - reduced + H+ <=> L-Aspartate 4-semialdehyde + Nicotinamide adenine dinucleotide phosphate + Phosphate in the cytosol. Aspartate-semialdehyde dehydrogenase, encoded by k141_1202_15.
- 2 ATP + L-Glutamine + H2O + Bicarbonate => 2 ADP + Carbamoyl phosphate + L-Glutamate + 2 H+ + Phosphate in the cytosol. Carbamoyl-phosphate synthase (glutamine-hydrolysing), encoded by k141_1316_57 and k141_1316_58.
- D-Erythrose 4-phosphate + H2O + Phosphoenolpyruvate => 2-Dehydro-3-deoxy-D-arabino-heptonate 7-phosphate + Phosphate in the cytosol. 3-deoxy-D-arabino-heptulosonate 7-phosphate synthetase, encoded by k141_396_45.
- 2-Dehydro-3-deoxy-D-arabino-heptonate 7-phosphate => 3-Dehydroquinate + Phosphate in the cytosol. 3-dehydroquinate synthase, encoded by k141_396_96.
- H2O + L-Histidinol phosphate => L-Histidinol + Phosphate in the cytosol. Histidinol-phosphatase, encoded by k141_1508_2.
- Glyceraldehyde 3-phosphate + L-Glutamine + Alpha-D-Ribose 5-phosphate => L-Glutamate + 3 H2O + H+ + Phosphate + Pyridoxal 5'-phosphate in the cytosol. Pyridoxal-5-phosphate synthase, encoded by k141_90_5 and k141_90_6.
- Glyceraldehyde 3-phosphate + L-Glutamine + D-Ribulose 5-phosphate => L-Glutamate + 3 H2O + H+ + Phosphate + Pyridoxal 5'-phosphate in the cytosol. Pyridoxal-5-phosphate synthase, encoded by k141_90_5 and k141_90_6.
- 2-Methylbutanoyl-CoA + Phosphate => 2 methylbutanoyl p + Coenzyme A in the cytosol. 2 oxobutanoyl coa phosphotransacetylation, encoded by k141_106_59.
- 2 methylbutanoyl p + ADP => 2 methyl butanoic acid + ATP in the cytosol. 2 methylbutanoyl p acyl kinase, encoded by k141_149_9.
- Isovaleryl-CoA + Phosphate => Coenzyme A + Isovaleryl phosphate in the cytosol. Isovaleryl coa phosphotransacetylation, encoded by k141_106_59.
- ADP + Isovaleryl phosphate => 3 methylbutanoic acid + ATP in the cytosol. Isovaleryl p acyl kinase, encoded by k141_149_9.
- Isobutyryl-CoA + Phosphate => Coenzyme A + Isobutyryl phosphate in the cytosol. Isobutyryl phosphotransacetylase, encoded by k141_106_59.
- ADP + Isobutyryl phosphate => 2 methylpropanoic acid + ATP in the cytosol. Isobutyryl p acyl kinase, encoded by k141_149_9.
- 2 methylpropanoic acid [cytosol] + H+ [cytosol] <=> 2 methylpropanoic acid [extracellular space] + H+ [extracellular space]. 2 methylpropanoic acid transport H symport, no gene assigned.
- ATP + Shikimate => ADP + Shikimate 5-phosphate + H+ in the cytosol. Shikimate kinase, encoded by k141_99_52.
- Phosphoenolpyruvate + Shikimate 5-phosphate <=> 5-O-(1-Carboxyvinyl)-3-phosphoshikimate + Phosphate in the cytosol. 3-phosphoshikimate 1-carboxyvinyltransferase, encoded by k141_396_95.
- 5-O-(1-Carboxyvinyl)-3-phosphoshikimate => Chorismate + Phosphate in the cytosol. Chorismate synthase, encoded by k141_396_97.
- O2 + Phenylpyruvate => Benzaldehyde + H+ + Oxalate in the cytosol. Phenylpyruvate oxidation chemical, no gene assigned.
- L-Homoserine + O-Phospho-L-serine => O-Phospho-L-homoserine + L-Serine in the cytosol. Phosphoserine:homoserine phosphotransferase, no gene assigned.

Subsystem: Amino Acid Metabolism